Arginine and proline metabolism in Geobacillus thermoglucosidasius (strain C56-YS93)
Subsystem of Path2Models BMID000000141669, a genome-scale metabolic model of Geobacillus thermoglucosidasius (strain C56-YS93). It holds 54 reactions and 94 genes.
The model assigns no subsystems; reactions are grouped by the KEGG pathway of their KEGG reaction, so a group may be only a fragment of its pathway. Arrows are two-way because the pipeline did not curate directions.

reaction | equation | compartment | EC | gene rule | PMID
MNXR32767_i: L-Glutamate:ammonia ligase (ADP-forming) | H(+) + L-glutamine zwitterion + ADP + phosphate ⇌ NH4(+) + ATP + L-glutamate | intracellular | 6.3.1.2 | Geoth_2572 or Geoth_1539 or MetaCyc_GHH3_2620_MONOMER | -
MNXR32818_i: L-glutamate:NAD+ oxidoreductase (deaminating) | H2O + NAD(+) + L-glutamate ⇌ H(+) + NADH(2-) + NH4(+) + 2-oxoglutarate | intracellular | 1.4.1.2, 1.4.1.3, 1.4.1.4 | Geoth_1429 or Geoth_3610 or Geoth_1498 or Geoth_2482 or Geoth_2483 or Geoth_2519 or Geoth_3356 or MetaCyc_GHH3_1466_MONOMER | -
MNXR33333_i: L-Glutamate:NADP+ oxidoreductase (deaminating) | H2O + NADP(+) + L-glutamate ⇌ H(+) + NH4(+) + 2-oxoglutarate + NADPH | intracellular | 1.4.1.13, 1.4.1.2, 1.4.1.3, 1.4.1.4 | Geoth_3610 or Geoth_1429 or Geoth_1498 or Geoth_2482 or Geoth_2483 or Geoth_2519 or Geoth_3356 or MetaCyc_GHH3_2530_MONOMER or MetaCyc_GHH3_2567_MONOMER or MetaCyc_GHH3_3683_MONOMER | -
MNXR30610_i: N2-Acetyl-L-ornithine:2-oxoglutarate aminotransferase | 2-oxoglutarate + N(2)-acetyl-L-ornithine zwitterion ⇌ 2-acetamido-5-oxopentanoate + L-glutamate | intracellular | 2.6.1.11 | Geoth_3070 or MetaCyc_GHH3_2338_MONOMER or MetaCyc_GHH3_3119_MONOMER or MetaCyc_GHH3_3680_MONOMER | -
MNXR571_i: N-acetyl-L-glutamate-5-semialdehyde:NADP+ 5-oxidoreductase (phosphrylating) | H(+) + N-acetyl-L-gamma-glutamyl phosphate(3-) + NADPH ⇌ 2-acetamido-5-oxopentanoate + NADP(+) + phosphate | intracellular | 1.2.1.38 | Geoth_3073 or MetaCyc_GHH3_3122_MONOMER | -
MNXR32829_i: (S)-1-pyrroline-5-carboxylate:NADP+ oxidoreductase | 2 H2O + (S)-1-pyrroline-5-carboxylate + NADP(+) ⇌ H(+) + NADPH + L-glutamate | intracellular | 1.5.1.12 | Geoth_3631 or Geoth_3969 or MetaCyc_GHH3_4061_MONOMER or MetaCyc_GHH3_3704_MONOMER | -
MNXR32746_i: L-Glutamine amidohydrolase | H2O + L-glutamine zwitterion ⇌ NH4(+) + L-glutamate | intracellular | 1.4.1.13, 1.4.7.1, 3.5.1.2, 3.5.1.38, 4.3.3.6, 6.3.5.4, 6.3.5.5 | Geoth_1539 or Geoth_2572 or MetaCyc_GHH3_848_MONOMER or MetaCyc_GHH3_1585_MONOMER or MetaCyc_GHH3_2530_MONOMER or MetaCyc_GHH3_2531_MONOMER or MetaCyc_GHH3_2567_MONOMER or MetaCyc_GHH3_2820_MONOMER or MetaCyc_GHH3_3118_MONOMER or MetaCyc_GHH3_3175_MONOMER or MetaCyc_GHH3_3430_MONOMER | -
MNXR32068_i: (S)-1-pyrroline-5-carboxylate:NAD+ oxidoreductase | 2 H2O + (S)-1-pyrroline-5-carboxylate + NAD(+) ⇌ H(+) + NADH(2-) + L-glutamate | intracellular | 1.5.1.-, 1.5.1.12 | Geoth_3631 or Geoth_3969 | -
MNXR30582_i: acetyl-CoA:L-glutamate N-acetyltransferase | H(+) + CoA + N-acetyl-L-glutamate(2-) ⇌ acetyl-CoA(4-) + L-glutamate | intracellular | 2.1.4.1, 2.3.1.1 | Geoth_3072 or MetaCyc_GHH3_3121_MONOMER | -
MNXR33559_i: N2-Acetyl-L-ornithine:L-glutamate N-acetyltransferase | L-ornithinium(1+) + N-acetyl-L-glutamate(2-) ⇌ N(2)-acetyl-L-ornithine zwitterion + L-glutamate | intracellular | 2.3.1.35 | Geoth_3072 or MetaCyc_GHH3_3121_MONOMER | -
MNXR437_i: N2-Acetyl-L-ornithine amidohydrolase | H2O + N(2)-acetyl-L-ornithine zwitterion ⇌ L-ornithinium(1+) + acetate | intracellular | 3.5.1.14, 3.5.1.16 | Geoth_3072 or MetaCyc_GHH3_130_MONOMER | -
MNXR3940_i: Carbamoyl-phosphate:L-ornithine carbamoyltransferase | H(+) + L-citrulline zwitterion + phosphate ⇌ L-ornithinium(1+) + carbamoyl phosphate(2-) | intracellular | 2.1.3.3 | Geoth_3067 or MetaCyc_GHH3_3116_MONOMER | -
MNXR780_i: L-Arginine amidinohydrolase | H2O + L-argininium(1+) ⇌ L-ornithinium(1+) + urea | intracellular | 3.5.3.1 | Geoth_0172 or MetaCyc_GHH3_3537_MONOMER or MetaCyc_GHH3_192_MONOMER | -
MNXR32762_i: L-Ornithine:2-oxo-acid aminotransferase | L-ornithinium(1+) + 2-oxoglutarate ⇌ L-glutamic 5-semialdehyde zwitterion + L-glutamate | intracellular | 2.6.1.13 | Geoth_3130 | -
MNXR32297_i: L-Glutamate 5-semialdehyde:NAD+ oxidoreductase | H2O + L-glutamic 5-semialdehyde zwitterion + NAD(+) ⇌ 2 H(+) + NADH(2-) + L-glutamate | intracellular | 1.5.1.12 | Geoth_3631 or Geoth_3969 | -
MNXR59766_i: L-erythro-4-hydroxyglutamate:2-oxoglutarate aminotransferase | 2-oxoglutarate + 4-hydroxy-L-glutamate(1-) ⇌ L-glutamate + D-4-hydroxy-2-oxoglutarate | intracellular | 2.6.1.1, 2.6.1.23 | Geoth_1498 or Geoth_3156 | -
MNXR59767_i: D-Aspartate:2-oxoglutarate aminotransferase | 4-hydroxy-L-glutamate(1-) + oxaloacetate ⇌ D-4-hydroxy-2-oxoglutarate + D-aspartate(1-) | intracellular | 2.6.1.21 | Geoth_3156 or Geoth_1498 | -
MNXR56317_i: D-4-Hydroxy-2-oxoglutarate glyoxylate-lyase | pyruvate + glyoxylate ⇌ D-4-hydroxy-2-oxoglutarate | intracellular | 4.1.1.3, 4.1.2.14, 4.1.3.16 | Geoth_2256 | -
MNXR32778_i: ATP:L-glutamate 5-phosphotransferase | ATP + L-glutamate ⇌ L-gamma-glutamyl phosphate(2-) + ADP | intracellular | 2.7.2.11 | Geoth_1554 or MetaCyc_GHH3_1600_MONOMER | -
MNXR2454_i: L-glutamate-5-semialdehyde:NADP+ 5-oxidoreductase (phosphorylating) | H(+) + L-gamma-glutamyl phosphate(2-) + NADPH ⇌ L-glutamic 5-semialdehyde zwitterion + NADP(+) + phosphate | intracellular | 1.2.1.41 | Geoth_1553 or MetaCyc_GHH3_1599_MONOMER | -
MNXR2453_i: R03314 | H(+) + H2O + (S)-1-pyrroline-5-carboxylate ⇌ L-glutamic 5-semialdehyde zwitterion | intracellular | - | - | -
MNXR55820_i: L-Proline:NADP+ 5-oxidoreductase | 2 H(+) + (S)-1-pyrroline-5-carboxylate + NADPH ⇌ L-proline + NADP(+) | intracellular | 1.5.1.2 | Geoth_1338 or Geoth_0558 or Geoth_3968 or MetaCyc_GHH3_1195_MONOMER or MetaCyc_GHH3_1375_MONOMER | -
MNXR3012_i: trans-4-Hydroxy-L-proline:NADP+ 5-oxidoreductase | H(+) + H(+) + NADPH + 1-pyrroline-3-hydroxy-5-carboxylate ⇌ NADP(+) + trans-4-hydroxy-L-proline zwitterion | intracellular | 1.5.1.12, 1.5.1.2 | Geoth_1338 | -
MNXR3011_i: trans-4-Hydroxy-L-proline:NAD+ 5-oxidoreductase | H(+) + H(+) + NADH(2-) + 1-pyrroline-3-hydroxy-5-carboxylate ⇌ NAD(+) + trans-4-hydroxy-L-proline zwitterion | intracellular | 1.5.1.12, 1.5.1.2 | Geoth_1338 | -
MNXR59472_i: trans-4-Hydroxy-L-proline:(acceptor) oxidoreductase | H(+) + FADH2 + 1-pyrroline-3-hydroxy-5-carboxylate ⇌ trans-4-hydroxy-L-proline zwitterion + FAD | intracellular | 1.5.-.-, 1.5.1.12, 1.5.99.8 | Geoth_1338 | -
MNXR4062_i: L-Proline:NAD+ 5-oxidoreductase | H(+) + H(+) + NADH(2-) + (S)-1-pyrroline-5-carboxylate ⇌ L-proline + NAD(+) | intracellular | 1.5.1.2, 1.5.99.8 | Geoth_1338 or Geoth_0558 or Geoth_3968 | -
MNXR26532_i: L-1-Pyrroline-3-hydroxy-5-carboxylate:NAD+ oxidoreductase | 2 H2O + NAD(+) + 1-pyrroline-3-hydroxy-5-carboxylate ⇌ H(+) + NADH(2-) + 4-hydroxy-L-glutamate(1-) | intracellular | 1.5.1.-, 1.5.1.12 | Geoth_3631 or Geoth_3969 or MetaCyc_GHH3_4061_MONOMER or MetaCyc_GHH3_3704_MONOMER | -
MNXR26535_i: L-1-Pyrroline-3-hydroxy-5-carboxylate:NADP+ oxidoreductase | 2 H2O + NADP(+) + 1-pyrroline-3-hydroxy-5-carboxylate ⇌ H(+) + 4-hydroxy-L-glutamate(1-) + NADPH | intracellular | 1.5.1.12 | Geoth_3631 or Geoth_3969 | -
MNXR54919_i: L-erythro-4-Hydroxyglutamate:NAD+ oxidoreductase | H2O + L-4-hydroxyglutamate semialdehyde + NAD(+) ⇌ 2 H(+) + NADH(2-) + 4-hydroxy-L-glutamate(1-) | intracellular | 1.5.1.12, 1.5.99.8 | Geoth_3631 or Geoth_3969 or Geoth_0558 or Geoth_3968 | -
MNXR337_i: 4-aminobutanal:NAD+ 1-oxidoreductase | H2O + 4-ammoniobutanal + NAD(+) ⇌ 2 H(+) + NADH(2-) + 4-aminobutanoate | intracellular | 1.2.1.-, 1.2.1.19, 1.2.1.3 | Geoth_0268 or Geoth_0652 or Geoth_2974 or Geoth_3494 | -
MNXR14923_i: 4-Aminobutyraldehyde:NAD+ oxidoreductase | H2O + 4-ammoniobutanal + NADP(+) ⇌ 2 H(+) + 4-aminobutanoate + NADPH | intracellular | 1.2.1.3 | Geoth_0268 or Geoth_0652 or Geoth_2974 or Geoth_3494 | -
MNXR3689_i: N4-Acetylaminobutanal:NAD+ oxidoreductase | 2 H(+) + NADH(2-) + 4-acetamidobutanoate ⇌ 4-acetamidobutanal + H2O + NAD(+) | intracellular | 1.2.1.3 | Geoth_0268 or Geoth_0652 or Geoth_2974 or Geoth_3494 or MetaCyc_GHH3_287_MONOMER or MetaCyc_GHH3_669_MONOMER or MetaCyc_GHH3_3567_MONOMER | -
MNXR55048_i: N-Acetylputrescine:oxygen oxidoreductase(deaminating)(flavin-containing) | H(+) + NH4(+) + 4-acetamidobutanal + hydrogen peroxide ⇌ H(+) + N-acetylputrescinium + H2O + dioxygen | intracellular | 1.4.3.4 | Geoth_1527 | -
MNXR55775_i: N-(omega)-Hydroxyarginine,NADPH:oxygen oxidoreductase (nitric-oxide-forming) | H(+) + 2 H2O + 2 L-citrulline zwitterion + 2 nitric oxide + NADP(+) ⇌ 2 H(+) + 2 N(omega)-hydroxyarginine + 2 dioxygen + NADPH | intracellular | 1.14.13.165, 1.14.13.39 | MetaCyc_GHH3_1188_MONOMER | -
MNXR55774_i: L-Arginine,NADPH:oxygen oxidoreductase (N-(omega)-hydroxyarginine-forming) | H(+) + dioxygen + NADPH + L-argininium(1+) ⇌ H(+) + N(omega)-hydroxyarginine + H2O + NADP(+) | intracellular | 1.14.13.165, 1.14.13.39 | MetaCyc_GHH3_1188_MONOMER | -
MNXR7577_i: L-Arginine,NADPH:oxygen oxidoreductase (nitric-oxide-forming) | 4 H2O + 2 L-citrulline zwitterion + 2 nitric oxide + 3 NADP(+) ⇌ H(+) + 4 dioxygen + 3 NADPH + 2 L-argininium(1+) | intracellular | 1.14.13.165, 1.14.13.39 | MetaCyc_GHH3_1188_MONOMER | -
MNXR782_i: 2-(Nomega-L-arginino)succinate arginine-lyase (fumarate-forming) | L-argininium(1+) + fumarate(2-) ⇌ (N(omega)-L-arginino)succinate(1-) | intracellular | 4.3.2.1 | Geoth_0882 or MetaCyc_GHH3_917_MONOMER | -
MNXR783_i: L-Citrulline:L-aspartate ligase (AMP-forming) | H(+) + diphosphate(3-) + AMP + (N(omega)-L-arginino)succinate(1-) ⇌ L-citrulline zwitterion + ATP + L-aspartate(1-) | intracellular | 6.3.4.5 | Geoth_0881 or MetaCyc_GHH3_916_MONOMER | -
MNXR778_i: L-arginine carboxy-lyase (agmatine-forming) | H(+) + L-argininium(1+) ⇌ CO(2) + agmatinium(2+) | intracellular | 4.1.1.19 | MetaCyc_GHH3_36_MONOMER or MetaCyc_GHH3_2901_MONOMER | -
MNXR558_i: Agmatine amidinohydrolase | H2O + agmatinium(2+) ⇌ urea + putrescine | intracellular | 3.5.3.11 | Geoth_2294 or Geoth_3850 or MetaCyc_GHH3_3537_MONOMER or MetaCyc_GHH3_2342_MONOMER or MetaCyc_GHH3_3943_MONOMER | -
MNXR4892_i: S-adenosylmethioninamine:putrescine 3-aminopropyltransferase | H(+) + spermidine(3+) + 5'-S-methyl-5'-thioadenosine ⇌ putrescine + S-adenosylmethioninaminium | intracellular | 2.5.1.16 | Geoth_2040 or Geoth_3851 or MetaCyc_GHH3_2088_MONOMER or MetaCyc_GHH3_3944_MONOMER | -
MNXR484_i: S-adenosyl-L-methionine carboxy-lyase [(5-deoxy-5-adenosyl)(3-aminopropyl)methylsulfonium-forming] | H(+) + S-adenosyl-L-methionine ⇌ CO(2) + S-adenosylmethioninaminium | intracellular | 4.1.1.50 | Geoth_0911 or MetaCyc_GHH3_946_MONOMER | -
MNXR4895_i: S-adenosylmethioninamine:spermidine 3-aminopropyltransferase | H(+) + 5'-S-methyl-5'-thioadenosine + spermine(4+) ⇌ spermidine(3+) + S-adenosylmethioninaminium | intracellular | 2.5.1.16, 2.5.1.22 | Geoth_2040 or Geoth_3851 | -
MNXR5297_i: Urea amidohydrolase | 2 H(+) + urea + H2O ⇌ CO(2) + 2 NH4(+) | intracellular | 3.5.1.5 | Geoth_2305 or Geoth_2306 or Geoth_2307 or MetaCyc_GHH3_2353_MONOMER or MetaCyc_GHH3_2354_MONOMER or MetaCyc_GHH3_2355_MONOMER | -
MNXR6619_i: N-Carbamoylputrescine amidohydrolase | 2 H(+) + N-carbamoylputrescinium(1+) + H2O ⇌ putrescine + CO(2) + NH4(+) | intracellular | 3.5.1.53 | Geoth_2520 | -
MNXR1064_i: ATP:carbamate phosphotransferase | 2 H(+) + carbamoyl phosphate(2-) + ADP ⇌ CO(2) + NH4(+) + ATP | intracellular | 2.7.2.2 | - | -
MNXR681_i: urea-1-carboxylate amidohydrolase | 3 H(+) + urea-1-carboxylate + H2O ⇌ 2 CO(2) + 2 NH4(+) | intracellular | 3.5.1.54 | - | -
MNXR6370_i: Carbon-dioxide:ammonia ligase (ADP-forming,carbamate-phosphorylating) | 3 H(+) + carbamoyl phosphate(2-) + 2 ADP + phosphate ⇌ CO(2) + NH4(+) + H2O + 2 ATP | intracellular | 6.3.4.16 | MetaCyc_GHH3_2819_MONOMER or MetaCyc_GHH3_3117_MONOMER | -
MNXR55041_i: 4-Guanidinobutanamide amidohydrolase | H2O + 4-guanidiniumylbutanamide(1+) ⇌ 4-guanidinobutanoic acid zwitterion + NH4(+) | intracellular | 3.5.1.4 | MetaCyc_GHH3_3661_MONOMER | -
MNXR32288_i: putrescine:2-oxoglutarate aminotransferase | putrescine + 2-oxoglutarate ⇌ 4-ammoniobutanal + L-glutamate | intracellular | 2.6.1.29, 2.6.1.82 | Geoth_3607 | -
MNXR4831_i: N-succinyl-L-glutamate 5-semialdehyde:NAD+ oxidoreductase | 2 H(+) + NADH(2-) + N-(3-carboxylatopropanoyl)-L-glutamate(3-) ⇌ N-succinyl-L-glutamic 5-semialdehyde(2-) + H2O + NAD(+) | intracellular | 1.2.1.71 | MetaCyc_GHH3_287_MONOMER or MetaCyc_GHH3_669_MONOMER or MetaCyc_GHH3_3567_MONOMER | -
MNXR56693_i: L-proline:(acceptor) oxidoreductase | H(+) + AH2 + (S)-1-pyrroline-5-carboxylate ⇌ L-proline + an oxidized electron acceptor | intracellular | 1.5.99.8 | Geoth_0558 or Geoth_3968 or Geoth_1338 or MetaCyc_GHH3_4060_MONOMER or MetaCyc_GHH3_575_MONOMER | -
MNXR382_i: ATP:N-acetyl-L-glutamate 5-phosphotransferase | ATP + N-acetyl-L-glutamate(2-) ⇌ N-acetyl-L-gamma-glutamyl phosphate(3-) + ADP | intracellular | 2.7.2.8 | Geoth_3071 or MetaCyc_GHH3_3120_MONOMER | -
MNXR6117_i: N-Methylimidazolidine-2,4-dione amidohydrolase (ATP-hydrolysing) | 2 H(+) + N-carbamoylsarcosinate + ADP + phosphate ⇌ N-methylhydantoin + 2 H2O + ATP | intracellular | 3.5.2.14 | Geoth_2608 or Geoth_3972 or Geoth_3973 | -